Sulfur relay system - Lactococcus lactis subsp. lactis IO-1
KEGG pathway lls04122
Organism: Lactococcus lactis subsp. lactis IO-1 (Prokaryotes > Bacteria > Bacilli > Lactococcus)
Derived from the reference map by orthology, which does not show that the pathway is active here.
Class: Genetic Information Processing > Folding, sorting and degradation

Interactions and regulation (reference wiring, genes placed by orthology)
- Key: -> activation, -| inhibition, => induced expression, =| repressed expression, --- binding, -+- dissociation, ..> indirect effect, -/- lost interaction, ... state change.
- nifZ/nifS -> moeB/lilo_0276 [moeB]
- nifZ/nifS -> thiI

Genes
- nifZ (lilo_0426): pyridoxal-phosphate dependent aminotransferase [K04487; EC 2.8.1.7]
- nifS (lilo_1863): pyridoxal-phosphate dependent aminotransferase NifS [K04487; EC 2.8.1.7]
- trmU (lilo_0768): tRNA (5-methylaminomethyl-2-thiouridylate)-methyltransferase [K00566; EC 2.8.1.13]
- lilo_0276: hypothetical protein [K21029; EC 2.7.7.80]
- moeB (lilo_1134): molybdopterin biosynthesis protein MoeB [K21029; EC 2.7.7.80]
- thiI (lilo_0342): thiamine biosynthesis protein ThiI [K03151; EC 2.8.1.4]
